Path2Models BMID000000140417: Glyoxylate and dicarboxylate metabolism
Organism: Oceanithermus profundus (strain DSM 14977 / NBRC 100410 / VKM B-2274 / 506)
28 reactions and 40 genes.
The model assigns no subsystems; reactions are grouped by the KEGG pathway of their KEGG reaction, so a group may be only a fragment of its pathway. Arrows are two-way because the pipeline did not curate directions.

1. isocitrate hydro-lyase (cis-aconitate-forming) (MNXR30609_i), EC 4.2.1.3
   H2O + cis-aconitate(3-) ⇌ isocitrate(3-)  (intracellular)
   Genes: Ocepr_0909

2. citrate hydro-lyase (cis-aconitate-forming) (MNXR443_i), EC 4.2.1.3, 4.2.1.4
   H2O + cis-aconitate(3-) ⇌ citrate  (intracellular)
   Genes: Ocepr_0909 or MetaCyc_GH5I_925_MONOMER

3. acetyl-CoA:oxaloacetate C-acetyltransferase (thioester-hydrolysing) (MNXR1298_i), EC 2.3.3.1, 2.3.3.3, 4.1.3.7
   H2O + acetyl-CoA(4-) + oxaloacetate ⇌ H(+) + CoA + citrate  (intracellular)
   Genes: Ocepr_0974 or MetaCyc_GH5I_991_MONOMER

4. Acetyl-CoA:acetyl-CoA C-acetyltransferase (MNXR341_i), EC 2.3.1.16, 2.3.1.9
   CoA + acetoacetyl-CoA(4-) ⇌ 2 acetyl-CoA(4-)  (intracellular)
   Genes: Ocepr_0905

5. (3S)-3-carboxy-3-hydroxypropanoyl-CoA glyoxylate-lyase (acetyl-CoA-forming) (MNXR7109_i), EC 4.1.3.24
   acetyl-CoA(4-) + glyoxylate ⇌ (S)-malyl-CoA  (intracellular)

6. (S)-Malate:CoA ligase (ADP-forming) (MNXR9750_i), EC 6.2.1.9
   CoA + ATP + (S)-malate ⇌ (S)-malyl-CoA + ADP + phosphate  (intracellular)
   Genes: MetaCyc_GH5I_1044_MONOMER

7. L-Glutamate:ammonia ligase (ADP-forming) (MNXR32767_i), EC 6.3.1.2
   H(+) + L-glutamine zwitterion + ADP + phosphate ⇌ NH4(+) + ATP + L-glutamate  (intracellular)
   Genes: Ocepr_0885 or Ocepr_1976 or MetaCyc_GH5I_900_MONOMER or MetaCyc_GH5I_2020_MONOMER

8. L-glutamate:ferredoxin oxidoreductase (transaminating) (MNXR35431_i), EC 1.4.7.1
   2 H(+) + 2 reduced ferredoxin + 2-oxoglutarate + L-glutamine zwitterion ⇌ 2 oxidized ferredoxin + 2 L-glutamate  (intracellular)
   Genes: Ocepr_1168

9. glycine synthase (MNXR2758_i), EC 1.4.4.2, 1.8.1.4, 2.1.2.10
   glycine + (6S)-5,6,7,8-tetrahydrofolate + NAD(+) ⇌ NADH(2-) + CO(2) + NH4(+) + (6R)-5,10-methylenetetrahydrofolate  (intracellular)
   Genes: Ocepr_1642 or Ocepr_1643 or MetaCyc_GH5I_1789_MONOMER

10. Formate:NAD+ oxidoreductase (MNXR2200_i), EC 1.2.1.2
   formate + NAD(+) ⇌ NADH(2-) + CO(2)  (intracellular)
   Genes: Ocepr_1097 or Ocepr_1098 or Ocepr_2030 or MetaCyc_GH5I_1117_MONOMER or MetaCyc_GH5I_1121_MONOMER or MetaCyc_GH5I_2074_MONOMER

11. Formate:ferricytochrome-b1 oxidoreductase (MNXR59452_i), EC 1.2.2.1
   H(+) + CO(2) + ferrocytochrome b1 ⇌ formate + ferricytochrome b1  (intracellular)
   Genes: MetaCyc_GH5I_1117_MONOMER or MetaCyc_GH5I_1121_MONOMER

12. 10-Formyltetrahydrofolate amidohydrolase (MNXR2317_i), EC 3.5.1.10
   H2O + 10-formyltetrahydrofolate(2-) ⇌ H(+) + formate + (6S)-5,6,7,8-tetrahydrofolate  (intracellular)
   Genes: MetaCyc_GH5I_705_MONOMER

13. 5,10-Methylenetetrahydrofolate:glycine hydroxymethyltransferase (MNXR2619_i), EC 2.1.2.1
   (6R)-5,10-methylenetetrahydrofolate + H2O + glycine ⇌ L-serine + (6S)-5,6,7,8-tetrahydrofolate  (intracellular)
   Genes: Ocepr_1502 or Ocepr_1643 or MetaCyc_GH5I_1535_MONOMER

14. L-Serine:glyoxylate aminotransferase (MNXR5465_i), EC 2.6.1.45
   L-serine + glyoxylate ⇌ glycine + 3-hydroxypyruvate  (intracellular)
   Genes: Ocepr_1502 or MetaCyc_GH5I_1085_MONOMER

15. D-Glycerate:NAD+ 2-oxidoreductase (MNXR2769_i), EC 1.1.1.26, 1.1.1.29, 1.1.1.79, 1.1.1.81
   H(+) + NADH(2-) + 3-hydroxypyruvate ⇌ D-glycerate + NAD(+)  (intracellular)
   Genes: Ocepr_1765 or Ocepr_0858

16. D-Glycerate:NADP+ 2-oxidoreductase (MNXR3016_i), EC 1.1.1.79, 1.1.1.81, 1.1.1.92
   H(+) + 3-hydroxypyruvate + NADPH ⇌ D-glycerate + NADP(+)  (intracellular)
   Genes: Ocepr_1765 or Ocepr_0858 or MetaCyc_GH5I_1801_MONOMER

17. glycolate:NADP+ oxidoreductase (MNXR2760_i), EC 1.1.1.26, 1.1.1.79
   H(+) + NADPH + glyoxylate ⇌ glycolate + NADP(+)  (intracellular)
   Genes: Ocepr_0858 or Ocepr_0892 or Ocepr_1397

18. Glycolate:oxygen 2-oxidoreductase (MNXR2764_i), EC 1.1.3.-, 1.1.3.15
   hydrogen peroxide + glyoxylate ⇌ glycolate + dioxygen  (intracellular)
   Genes: Ocepr_0892 or Ocepr_1397 or Ocepr_0858

19. Glycolate:NAD+ oxidoreductase (MNXR2759_i), EC 1.1.1.26, 1.1.1.29, 1.1.1.79
   H(+) + NADH(2-) + glyoxylate ⇌ glycolate + NAD(+)  (intracellular)
   Genes: Ocepr_0858 or Ocepr_0892 or Ocepr_1397 or MetaCyc_GH5I_873_MONOMER

20. 2-Phosphoglycolate phosphohydrolase (MNXR4193_i), EC 3.1.3.18
   H2O + 2-phosphonatoglycolate(3-) ⇌ glycolate + phosphate  (intracellular)
   Genes: Ocepr_0253

21. glycolate:acceptor 2-oxidoreductase (MNXR56637_i), EC 1.1.99.14
   AH2 + glyoxylate ⇌ glycolate + an oxidized electron acceptor  (intracellular)
   Genes: Ocepr_0858 or Ocepr_0892 or Ocepr_1397

22. (S)-malate:NAD+ oxidoreductase (MNXR3464_i), EC 1.1.1.299, 1.1.1.37, 1.1.1.38
   H(+) + NADH(2-) + oxaloacetate ⇌ NAD(+) + (S)-malate  (intracellular)
   Genes: Ocepr_1164 or MetaCyc_GH5I_1184_MONOMER

23. D-Ribulose 1,5-bisphosphate oxygenase (MNXR13127_i), EC 4.1.1.-, 4.1.1.39
   2 H(+) + 3-phospho-D-glycerate + 2-phosphonatoglycolate(3-) ⇌ D-ribulose 1,5-bisphosphate(4-) + dioxygen  (intracellular)
   Genes: Ocepr_2186 or MetaCyc_GH5I_2241_MONOMER

24. hydrogen-peroxide:hydrogen-peroxide oxidoreductase (MNXR1045_i), EC 1.11.1.21, 1.11.1.6
   2 H2O + dioxygen ⇌ 2 hydrogen peroxide  (intracellular)
   Genes: MetaCyc_GH5I_1988_MONOMER

25. (R)-Methylmalonyl-CoA CoA-carbonylmutase (MNXR3604_i), EC 5.4.99.2
   succinyl-CoA(5-) ⇌ (R)-methylmalonyl-CoA(5-)  (intracellular)
   Genes: Ocepr_0754 or Ocepr_0869 or Ocepr_0957

26. Methylmalonyl-CoA epimerase (MNXR3601_i), EC 5.1.99.1
   (R)-methylmalonyl-CoA(5-) ⇌ (S)-methylmalonyl-CoA(5-)  (intracellular)
   Genes: Ocepr_0468

27. (2S)-ethylmalonyl-CoA epimerase (MNXR61288_i), EC 5.1.99.1
   (2S)-ethylmalonyl-CoA ⇌ (S)-ethylmalonyl-CoA  (intracellular)
   Genes: Ocepr_0468

28. (3R)-3-Hydroxybutanoyl-CoA hydro-lyase (MNXR154_i), EC 1.1.1.36, 4.2.1.55
   H2O + crotonoyl-CoA(4-) ⇌ (R)-3-hydroxybutanoyl-CoA(4-)  (intracellular)